One subsystem of EMBL GEMs Clostridium leptum DSM 753, a genome-scale metabolic model of Clostridium leptum DSM 753: 11 reactions and 9 genes.
The model file names no subsystems; reactions are grouped by the subsystem or pathway that their identifiers have in BiGG, VMH, KEGG or MetaCyc, so a group may be only a fragment of its pathway.

1. Acetate kinase, EC 2.7.2.15
   Acetate + ATP <-> Acetyl phosphate + ADP  (cytosol)
   Genes: WP_003533153.1

2. Phosphotransacetylase, EC 2.3.1.8
   Acetyl-CoA + Phosphate <-> Acetyl phosphate + CoA  (cytosol)

3. Acetyl-CoA synthetase, EC 6.2.1.1
   Acetate + ATP + CoA -> Acetyl-CoA + AMP + Diphosphate  (cytosol)

4. Acetaldehyde dehydrogenase (acetylating), EC 1.2.1.10
   Acetaldehyde + CoA + NAD+ <-> Acetyl-CoA + H+ + NADH  (cytosol)
   Genes: WP_003532475.1 or (WP_003529942.1 and WP_003533246.1)

5. Succinyl-CoA:acetate CoA transferase, EC 2.8.3.18
   Acetate + Succinyl-CoA <-> Acetyl-CoA + Succinate  (cytosol)

6. Aldose reductase (acetol)
   Acetol + H+ + NADPH -> (S)-Propane-1,2-diol + NADP+  (cytosol)

7. D-Lactaldehyde NAD+ oxidoreductase (glutathione-formylating)
   Reduced glutathione + D-Lactaldehyde + NAD+ <-> H+ + (R)-S-Lactoylglutathione + NADH  (cytosol)

8. Oxaloacetate decarboxylase, EC 4.1.1.3
   H+ + Oxaloacetate -> CO2 + Pyruvate  (cytosol)
   Genes: WP_003528024.1 or WP_004465651.1

9. Pyruvate formate lyase, EC 2.3.1.54
   CoA + Pyruvate -> Acetyl-CoA + Formate  (cytosol)
   Genes: WP_003532401.1 or (WP_003532399.1 and WP_003532401.1)

10. Alcohol dehydrogenase  reverse rxn  acetaldehyde   ethanol, EC 1.1.1.71
   Acetaldehyde + H+ + NADH -> Ethanol + NAD+  (cytosol)
   Genes: WP_003532832.1

11. Alcohol dehydrogenase (ethanol), EC 1.1.1.71
   Ethanol + NAD+ <-> Acetaldehyde + H+ + NADH  (cytosol)
   Genes: WP_003532832.1

Subsystem: Pyruvate metabolism